Omega-3 fatty acid metabolism in Homo sapiens
Subsystem of blankName (saracardoso/Metabolic_Models), a genome-scale metabolic model of Homo sapiens. It holds 75 reactions and 53 genes.

1. MAR02472, EC 1.14.19.-
   H+ + linolenoyl-CoA + NADPH + O2 -> (6Z,9Z,12Z,15Z)-octadecatetraenoyl-CoA + 2 H2O + NADP+  (cytosol)
   Genes: FADS2 or FADS1 or FADS3 Closed in the default model.

2. MAR02475, EC 2.3.1.199
   (6Z,9Z,12Z,15Z)-octadecatetraenoyl-CoA + H+ + malonyl-CoA -> 3-keto-eicosa-8,11,14,17-all-cis-tetraenoyl-CoA + CO2 + CoA  (cytosol)
   Genes: ELOVL5 or ELOVL1 or ELOVL4 or ELOVL3 or ELOVL7 or ELOVL6 or ELOVL2
   Evidence: PMID 10970790, 10970790

3. MAR02478, EC 1.1.1.330
   3-keto-eicosa-8,11,14,17-all-cis-tetraenoyl-CoA + H+ + NADPH -> 3(S)-hydroxy-all-cis-8,11,14,17-eicosatetraenoyl-CoA + NADP+  (cytosol)
   Genes: HSD17B12
   Evidence: PMID 10970790, 10970790

4. MAR02480, EC 4.2.1.134
   3(S)-hydroxy-all-cis-8,11,14,17-eicosatetraenoyl-CoA -> eicosa-(2E,8Z,11Z,14Z,17Z)-pentaenoyl-CoA + H2O  (cytosol)
   Genes: HACD3 or HIGD2A or HACD1 or HACD4 or HACD2
   Evidence: PMID 10970790, 10970790

5. MAR02482, EC 1.3.1.93
   eicosa-(2E,8Z,11Z,14Z,17Z)-pentaenoyl-CoA + H+ + NADPH -> (8Z,11Z,14Z,17Z)-eicosatetraenoyl-CoA + NADP+  (cytosol)
   Genes: TECR or TECRL
   Evidence: PMID 10970790, 10970790

6. MAR02484, EC 1.14.19.-
   (8Z,11Z,14Z,17Z)-eicosatetraenoyl-CoA + H+ + NADPH + O2 -> (5Z,8Z,11Z,14Z,17Z)-eicosapentaenoyl-CoA + 2 H2O + NADP+  (cytosol)
   Genes: FADS2 or FADS1 or FADS3

7. MAR02486, EC 2.3.1.199
   (5Z,8Z,11Z,14Z,17Z)-eicosapentaenoyl-CoA + H+ + malonyl-CoA -> 3-oxo-docosa-7,10,13,16,19-all-cis-pentaenoyl-CoA + CO2 + CoA  (cytosol)
   Genes: ELOVL5 or ELOVL1 or ELOVL4 or ELOVL3 or ELOVL7 or ELOVL6 or ELOVL2
   Evidence: PMID 10970790, 10970790

8. MAR02489, EC 1.1.1.330
   3-oxo-docosa-7,10,13,16,19-all-cis-pentaenoyl-CoA + H+ + NADPH -> 3(S)-hydroxy-docosa-7,10,13,16,19-all-cis-pentaenoyl-CoA + NADP+  (cytosol)
   Genes: HSD17B12
   Evidence: PMID 10970790, 10970790

9. MAR02491, EC 4.2.1.134
   3(S)-hydroxy-docosa-7,10,13,16,19-all-cis-pentaenoyl-CoA -> 2-trans-7,10,13,16,19-all-cis-docosahexaenoyl-CoA + H2O  (cytosol)
   Genes: HACD3 or HIGD2A or HACD1 or HACD4 or HACD2
   Evidence: PMID 10970790, 10970790

10. MAR02493, EC 1.3.1.93
   2-trans-7,10,13,16,19-all-cis-docosahexaenoyl-CoA + H+ + NADPH -> (7Z,10Z,13Z,16Z,19Z)-docosapentaenoyl-CoA + NADP+  (cytosol)
   Genes: TECR or TECRL
   Evidence: PMID 10970790, 10970790

11. MAR02495
   (7Z,10Z,13Z,16Z,19Z)-docosapentaenoyl-CoA + H+ + NADPH + O2 -> (4Z,7Z,10Z,13Z,16Z,19Z)-docosahexaenoyl-CoA + 2 H2O + NADP+  (cytosol) Closed in the default model.

12. MAR02497, EC 2.3.1.199
   (7Z,10Z,13Z,16Z,19Z)-docosapentaenoyl-CoA + H+ + malonyl-CoA -> 3-oxo-tetracosa-9,12,15,18,21-all-cis-pentaenoyl-CoA + CO2 + CoA  (cytosol)
   Genes: ELOVL5 or ELOVL1 or ELOVL4 or ELOVL3 or ELOVL7 or ELOVL6 or ELOVL2
   Evidence: PMID 10970790, 10970790

13. MAR02499, EC 1.1.1.330
   3-oxo-tetracosa-9,12,15,18,21-all-cis-pentaenoyl-CoA + H+ + NADPH -> 3(S)-hydroxy-tetracosa-9,12,15,18,21-all-cis-pentaenoyl-CoA + NADP+  (cytosol)
   Genes: HSD17B12
   Evidence: PMID 10970790, 10970790

14. MAR02501, EC 4.2.1.134
   3(S)-hydroxy-tetracosa-9,12,15,18,21-all-cis-pentaenoyl-CoA -> 2-trans-9,12,15,18,21-all-cis-tetracosahexaenoyl-CoA + H2O  (cytosol)
   Genes: HACD3 or HIGD2A or HACD1 or HACD4 or HACD2
   Evidence: PMID 10970790, 10970790

15. MAR02503, EC 1.3.1.93
   2-trans-9,12,15,18,21-all-cis-tetracosahexaenoyl-CoA + H+ + NADPH -> (9Z,12Z,15Z,18Z,21Z)-tetracosapentaenoyl-CoA + NADP+  (cytosol)
   Genes: TECR or TECRL
   Evidence: PMID 10970790, 10970790

16. MAR02505, EC 1.14.19.3
   (9Z,12Z,15Z,18Z,21Z)-tetracosapentaenoyl-CoA + H+ + NADH + O2 -> (6Z,9Z,12Z,15Z,18Z,21Z)-tetracosahexaenoyl-CoA + 2 H2O + NAD+  (cytosol)
   Genes: FADS2 or FADS1 or FADS3

17. MAR02515, EC 2.3.1.199
   (8Z,11Z,14Z,17Z)-eicosatetraenoyl-CoA + H+ + malonyl-CoA -> 3-oxo-docosa-10,13,16,19-all-cis-tetraenoyl-CoA + CO2 + CoA  (cytosol)
   Genes: ELOVL5 or ELOVL1 or ELOVL4 or ELOVL3 or ELOVL7 or ELOVL6 or ELOVL2
   Evidence: PMID 10970790, 10970790

18. MAR02516, EC 1.1.1.330
   3-oxo-docosa-10,13,16,19-all-cis-tetraenoyl-CoA + H+ + NADPH -> 3(S)-hydroxy-docosa-10,13,16,19-all-cis-tetraenoyl-CoA + NADP+  (cytosol)
   Genes: HSD17B12
   Evidence: PMID 10970790, 10970790

19. MAR02518, EC 4.2.1.134
   3(S)-hydroxy-docosa-10,13,16,19-all-cis-tetraenoyl-CoA -> H2O + trans,cis,cis,cis,cis-2,10,13,16,19-docosapentaenoyl-CoA  (cytosol)
   Genes: HACD3 or HIGD2A or HACD1 or HACD4 or HACD2
   Evidence: PMID 10970790, 10970790

20. MAR02520, EC 1.3.1.93
   H+ + NADPH + trans,cis,cis,cis,cis-2,10,13,16,19-docosapentaenoyl-CoA -> 10,13,16,19-docosatetraenoyl-CoA + NADP+  (cytosol)
   Genes: TECR or TECRL
   Evidence: PMID 10970790, 10970790

21. MAR02522, EC 2.3.1.199
   10,13,16,19-docosatetraenoyl-CoA + H+ + malonyl-CoA -> 3-oxo-tetracosa-12,15,18,21-all-cis-tetraenoyl-CoA + CO2 + CoA  (cytosol)
   Genes: ELOVL5 or ELOVL1 or ELOVL4 or ELOVL3 or ELOVL7 or ELOVL6 or ELOVL2
   Evidence: PMID 10970790, 10970790

22. MAR02524, EC 1.1.1.330
   3-oxo-tetracosa-12,15,18,21-all-cis-tetraenoyl-CoA + H+ + NADPH -> 3(S)-hydroxy-tetracosa-12,15,18,21-all-cis-tetraenoyl-CoA + NADP+  (cytosol)
   Genes: HSD17B12
   Evidence: PMID 10970790, 10970790

23. MAR02526, EC 4.2.1.134
   3(S)-hydroxy-tetracosa-12,15,18,21-all-cis-tetraenoyl-CoA -> H2O + trans,cis,cis,cis,cis-2,12,15,18,21-tetracosapentaenoyl-CoA  (cytosol)
   Genes: HACD3 or HIGD2A or HACD1 or HACD4 or HACD2
   Evidence: PMID 10970790, 10970790

24. MAR02528, EC 1.3.1.93
   H+ + NADPH + trans,cis,cis,cis,cis-2,12,15,18,21-tetracosapentaenoyl-CoA -> 12,15,18,21-tetracosatetraenoyl-CoA + NADP+  (cytosol)
   Genes: TECR or TECRL
   Evidence: PMID 10970790, 10970790

25. MAR02510, EC 1.3.3.6
   (6Z,9Z,12Z,15Z,18Z,21Z)-tetracosahexaenoyl-CoA + O2 -> delta2-THA-CoA + H2O2  (peroxisome)
   Genes: ACOX3 or ACOX1
   Evidence: PMID 11734209, 11734209

26. MAR02511, EC 4.2.1.17
   delta2-THA-CoA + H2O -> 3-hydroxy-THA-CoA  (peroxisome)
   Genes: HADHA and EHHADH and ECI1 and ECI2
   Evidence: PMID 11734209, 11734209

27. MAR02512, EC 1.1.1.35, 1.1.1.211
   3-hydroxy-THA-CoA + NAD+ -> 3-keto-THA-CoA + H+ + NADH  (peroxisome)
   Genes: ACAA1 and EHHADH and HSD17B4
   Evidence: PMID 11734209, 11734209

28. MAR02513, EC 2.3.1.16
   3-keto-THA-CoA + CoA -> (4Z,7Z,10Z,13Z,16Z,19Z)-docosahexaenoyl-CoA + acetyl-CoA  (peroxisome)
   Genes: ACAA1 and MYO5B
   Evidence: PMID 11734209, 11734209

29. MAR02530, EC 2.3.1.199
   H+ + linolenoyl-CoA + malonyl-CoA -> 3-oxoeicosa-cis,cis,cis-11,14,17-trienoyl-CoA + CO2 + CoA  (cytosol)
   Genes: ELOVL5 or ELOVL1 or ELOVL4 or ELOVL3 or ELOVL7 or ELOVL6 or ELOVL2
   Evidence: PMID 10970790, 10970790

30. MAR02533, EC 1.1.1.330
   3-oxoeicosa-cis,cis,cis-11,14,17-trienoyl-CoA + H+ + NADPH -> (3S)-hydroxy-eicosa-cis,cis,cis-11,14,17-trienoyl-CoA + NADP+  (cytosol)
   Genes: HSD17B12
   Evidence: PMID 10970790, 10970790

31. MAR02535, EC 4.2.1.134
   (3S)-hydroxy-eicosa-cis,cis,cis-11,14,17-trienoyl-CoA -> H2O + trans,cis,cis,cis-2,11,14,17-eicosatetraenoyl-CoA  (cytosol)
   Genes: HACD3 or HIGD2A or HACD1 or HACD4 or HACD2
   Evidence: PMID 10970790, 10970790

32. MAR02537, EC 1.3.1.93
   H+ + NADPH + trans,cis,cis,cis-2,11,14,17-eicosatetraenoyl-CoA -> (11Z,14Z,17Z)-eicosatrienoyl-CoA + NADP+  (cytosol)
   Genes: TECR or TECRL
   Evidence: PMID 10970790, 10970790

33. MAR02540, EC 2.3.1.199
   (11Z,14Z,17Z)-eicosatrienoyl-CoA + H+ + malonyl-CoA -> 3-oxo-docosa-13,16,19-all-cis-trienoyl-CoA + CO2 + CoA  (cytosol)
   Genes: ELOVL5 or ELOVL1 or ELOVL4 or ELOVL3 or ELOVL7 or ELOVL6 or ELOVL2
   Evidence: PMID 10970790, 10970790

34. MAR02541, EC 1.1.1.330
   3-oxo-docosa-13,16,19-all-cis-trienoyl-CoA + H+ + NADPH -> 3(S)-hydroxy-docosa-13,16,19-all-cis-trienoyl-CoA + NADP+  (cytosol)
   Genes: HSD17B12
   Evidence: PMID 10970790, 10970790

35. MAR02542, EC 4.2.1.134
   3(S)-hydroxy-docosa-13,16,19-all-cis-trienoyl-CoA -> H2O + trans,cis,cis,cis-2,13,16,19-docosatetraenoyl-CoA  (cytosol)
   Genes: HACD3 or HIGD2A or HACD1 or HACD4 or HACD2
   Evidence: PMID 10970790, 10970790

36. MAR02543, EC 1.3.1.93
   H+ + NADPH + trans,cis,cis,cis-2,13,16,19-docosatetraenoyl-CoA -> 13,16,19-docosatrienoyl-CoA + NADP+  (cytosol)
   Genes: TECR or TECRL
   Evidence: PMID 10970790, 10970790

37. MAR02544, EC 1.13.11.34
   EPA + O2 -> 5(S)-HpEPE  (cytosol)
   Genes: ALOX5
   Evidence: PMID 10617998

38. MAR02545
   5(S)-HEPE + H2O <-> 5(S)-HpEPE + 2 H+  (cytosol)
   Evidence: PMID 6330066

39. MAR02549
   5(S)-HpEPE <-> H2O + leukotriene A5  (cytosol)
   Evidence: PMID 8847485

40. MAR02550
   H2O + leukotriene A5 -> 5,12-dihydroxy-(6E)-LTB5  (cytosol)
   Evidence: PMID 8847485

41. MAR02551, EC 3.3.2.6
   H2O + leukotriene A5 <-> leukotriene B5  (cytosol)
   Genes: LTA4H
   Evidence: PMID 6330066, 6096400

42. MAR02553, EC 1.14.13.30
   H+ + leukotriene B5 + NADPH + O2 -> 20-hydroxy-LTB5 + H2O + NADP+  (cytosol)
   Genes: CYP4F11 or CYP4F22 or CYP4F2 or CYP4F8 or CYP4F3
   Evidence: PMID 8847485

43. MAR02552, EC 4.4.1.20
   GSH + leukotriene A5 <-> leukotriene C5  (cytosol)
   Genes: LTC4S
   Evidence: PMID 6096400, 6330066

44. MAR02556, EC 2.3.2.2
   H2O + leukotriene C5 <-> glutamate + leukotriene D5  (cytosol)
   Genes: GGT5 or GGT1 or GGTLC2 or GGT7 or GGT2P or GGT6 or GGTLC3
   Evidence: PMID 6096400, 6330066

45. MAR02546, EC 1.1.1.184
   5(S)-HEPE + NADP+ <-> 5-oxo-EPE + H+ + NADPH  (cytosol)
   Genes: DHRS4 or CBR1 or CBR3
   Evidence: PMID 8847485

46. MAR02548, EC 1.1.1.184
   5(S)-HEPE + NADP+ <-> 5-oxo-EPE + H+ + NADPH  (peroxisome)
   Genes: DHRS4 or CBR1 or CBR3
   Evidence: PMID 8847485

47. MAR02555, EC 1.14.13.30
   H+ + leukotriene B5 + NADPH + O2 -> 20-hydroxy-LTB5 + H2O + NADP+  (endoplasmic reticulum)
   Genes: CYP4F11 or CYP4F22 or CYP4F2 or CYP4F8 or CYP4F3
   Evidence: PMID 8847485

48. MAR02557, EC 1.14.99.1
   EPA + O2 -> 15(R)-HpEPE  (cytosol)
   Genes: PTGS2 or PTGS1
   Evidence: PMID 11034610

49. MAR02558
   15(R)-HpEPE -> 15(S)-HpEPE  (cytosol) Closed in the default model.

50. MAR02560
   15(R)-HEPE + H2O <-> 15(R)-HpEPE + 2 H+  (cytosol)

51. MAR02559
   15(S)-HEPE + H2O -> 15(S)-HpEPE + 2 H+  (cytosol)
   Evidence: PMID 11034610 Closed in the default model.

52. MAR02561, EC 1.13.11.34
   15(R)-HEPE + O2 -> 5(S),6(S)-epoxy-15(R)-HEPE + H2O  (cytosol)
   Genes: ALOX5

53. MAR02562, EC 3.3.2.9, 3.3.2.10
   5(S),6(S)-epoxy-15(R)-HEPE + H2O -> 15-epi-lipoxin B5  (cytosol)
   Genes: EPHX2 or EPHX1
   Evidence: PMID 11034610

54. MAR02563, EC 3.3.2.9, 3.3.2.10
   5(S),6(S)-epoxy-15(R)-HEPE + H2O -> 15-epi-lipoxin A5  (cytosol)
   Genes: EPHX2 or EPHX1
   Evidence: PMID 11034610

55. MAR02565, EC 1.13.11.34
   EPA + O2 -> 5(S)-HpEPE  (nucleus)
   Genes: ALOX5
   Evidence: PMID 10617998

56. MAR02566, EC 1.14.99.1
   EPA + O2 -> 15(R)-HpEPE  (nucleus)
   Genes: PTGS2 or PTGS1
   Evidence: PMID 11034610

57. MAR02567
   15(R)-HEPE + H2O <-> 15(R)-HpEPE + 2 H+  (nucleus)

58. MAR02568, EC 1.13.11.34
   15(R)-HEPE + O2 -> 5(S),6(S)-epoxy-15(R)-HEPE + H2O  (nucleus)
   Genes: ALOX5
   Evidence: PMID 11034610

59. MAR02570, EC 1.14.99.1
   EPA + O2 -> 15(R)-HpEPE  (endoplasmic reticulum)
   Genes: PTGS2 or PTGS1
   Evidence: PMID 11034610

60. MAR02571
   15(R)-HEPE + H2O <-> 15(R)-HpEPE + 2 H+  (endoplasmic reticulum)

61. MAR02572, EC 1.13.11.34
   15(R)-HEPE + O2 -> 5(S),6(S)-epoxy-15(R)-HEPE + H2O  (endoplasmic reticulum)
   Genes: ALOX5
   Evidence: PMID 11034610

62. MAR02573, EC 3.3.2.9, 3.3.2.10
   5(S),6(S)-epoxy-15(R)-HEPE + H2O -> 15-epi-lipoxin A5  (endoplasmic reticulum)
   Genes: EPHX2 or EPHX1
   Evidence: PMID 11034610

63. MAR02574, EC 3.3.2.9, 3.3.2.10
   5(S),6(S)-epoxy-15(R)-HEPE + H2O -> 15-epi-lipoxin B5  (endoplasmic reticulum)
   Genes: EPHX2 or EPHX1
   Evidence: PMID 11034610

64. MAR02576, EC 1.14.99.1
   EPA + O2 -> 15(R)-HpEPE  (peroxisome)
   Genes: PTGS2 or PTGS1
   Evidence: PMID 11034610

65. MAR02577
   15(R)-HEPE + H2O <-> 15(R)-HpEPE + 2 H+  (peroxisome)

66. MAR02578, EC 1.13.11.34
   15(R)-HEPE + O2 -> 5(S),6(S)-epoxy-15(R)-HEPE + H2O  (peroxisome)
   Genes: ALOX5

67. MAR02579, EC 3.3.2.9, 3.3.2.10
   5(S),6(S)-epoxy-15(R)-HEPE + H2O -> 15-epi-lipoxin A5  (peroxisome)
   Genes: EPHX2 or EPHX1
   Evidence: PMID 11034610

68. MAR02580, EC 3.3.2.9, 3.3.2.10
   5(S),6(S)-epoxy-15(R)-HEPE + H2O -> 15-epi-lipoxin B5  (peroxisome)
   Genes: EPHX2 or EPHX1
   Evidence: PMID 11034610

69. MAR02581, EC 1.14.99.1
   EPA + H+ + NADPH + 2 O2 -> H2O + NADP+ + PGH3  (cytosol)
   Genes: PTGS2 or PTGS1 or TBCB Closed in the default model.

70. MAR02583, EC 5.3.99.3
   PGH3 -> prostaglandin E3  (cytosol)
   Genes: PTGES3 or PTGES2 or PTGES
   Evidence: PMID 12234478 Closed in the default model.

71. MAR02582, EC 1.14.99.1
   EPA + H+ + NADPH + 2 O2 -> H2O + NADP+ + PGH3  (nucleus)
   Genes: PTGS2 or PTGS1 or TBCB Closed in the default model.

72. MAR02584, EC 5.3.99.3
   PGH3 -> prostaglandin E3  (nucleus)
   Genes: PTGES3 or PTGES2 or PTGES
   Evidence: PMID 12234478 Closed in the default model.

73. MAR02586, EC 1.13.11.34
   (18R)-HEPE + O2 -> 5,6-epoxy,(18R)-HEPE + H2O  (cytosol)
   Genes: ALOX5

74. MAR02587
   5,12,18R-TriHEPE <-> 5,6-epoxy,(18R)-HEPE + H2O  (cytosol)
   Evidence: PMID 11034610

75. MAR02588, EC 1.13.11.34
   (18R)-hydroxy-(5Z,8Z,11Z,14Z,16E)-eicosapentaenoic acid + O2 <-> 5,6-epoxy,(18R)-HEPE + H2O  (cytosol)
   Genes: ALOX5
   Evidence: PMID 11034610

Genes: FADS2, FADS1, FADS3, ELOVL5, ELOVL1, ELOVL4, ELOVL3, ELOVL7, ELOVL6, ELOVL2, HSD17B12, HACD3, HIGD2A, HACD1, HACD4, HACD2, TECR, TECRL, ACOX3, ACOX1, HADHA, EHHADH, ECI1, ECI2, ACAA1, HSD17B4, MYO5B, ALOX5, DHRS4, CBR1, CBR3, LTA4H, LTC4S, CYP4F11, CYP4F22, CYP4F2, CYP4F8, CYP4F3, GGT5, GGT1, GGTLC2, GGT7, GGT2P, GGT6, GGTLC3, PTGS2, PTGS1, EPHX2, EPHX1, TBCB, PTGES3, PTGES2, PTGES